One subsystem of Core_model_1_0_0_alpha (Subasree514/Flux_Simulations), a genome-scale metabolic model of an organism or community that the file does not name: 13 reactions.

1. HOMOCYSMETB12-RXN:5-methyltetrahydrofolate--homocysteine S-methyltransferase, EC 2.1.1.13
   HOMO-CYS + 5-METHYL-THF => Tetrahydrofolate + L-Methionine  (plastid)

2. FORMATETHFLIG-RXN:Formate--tetrahydrofolate ligase, EC 6.3.4.3
   Formate [plastid] + Tetrahydrofolate [plastid] + ATP [plastid] => Pi [cytoplasm] + ADP [plastid] + 10-FORMYL-THF [plastid]

3. FORMYLTHFDEFORMYL-RXN:Formyltetrahydrofolate deformylase, EC 3.5.1.10
   H2O + 10-FORMYL-THF => H+ + Formate + Tetrahydrofolate  (plastid)

4. GLYOHMETRANS-RXN:NIL, EC 2.1.2.1
   Tetrahydrofolate + L-Serine <=> Glycine + H2O + METHYLENE-THF  (plastid)

5. 1.5.1.20-RXN:Methylenetetrahydrofolate reductase (NADPH)
   H+ + NADH + METHYLENE-THF => 5-METHYL-THF + NAD  (cytoplasm)

6. HOMOCYSMETB12-RXN:5-methyltetrahydrofolate--homocysteine S-methyltransferase, EC 2.1.1.13
   HOMO-CYS + 5-METHYL-THF => L-Methionine + Tetrahydrofolate  (cytoplasm)

7. GLYOHMETRANS-RXN:NIL, EC 2.1.2.1
   L-Serine + Tetrahydrofolate <=> Glycine + H2O + METHYLENE-THF  (cytoplasm)

8. METHYLENETHFDEHYDROG-NADP-RXN:Methylenetetrahydrofolate dehydrogenase (NADP+), EC 1.5.1.5
   NADP + METHYLENE-THF => NADPH + 5-10-METHENYL-THF  (cytoplasm)

9. METHENYLTHFCYCLOHYDRO-RXN:Methenyltetrahydrofolate cyclohydrolase, EC 3.5.4.9
   5-10-METHENYL-THF + H2O => H+ + 10-FORMYL-THF  (cytoplasm)

10. DIHYDROFOLATEREDUCT-RXN:Dihydrofolate reductase, EC 1.5.1.3
   H+ + Dihydrofolate + NADPH => Tetrahydrofolate + NADP  (mitochondrion)

11. GCVMULTI-RXN:NIL
   Tetrahydrofolate + Glycine + NAD => CARBON-DIOXIDE + NH3 + METHYLENE-THF + NADH  (mitochondrion)

12. GLYOHMETRANS-RXN:NIL, EC 2.1.2.1
   L-Serine + Tetrahydrofolate <=> METHYLENE-THF + Glycine + H2O  (mitochondrion)

13. THYMIDYLATESYN-RXN:Thymidylate synthase, EC 2.1.1.45
   METHYLENE-THF + dUMP => dTMP + Dihydrofolate  (mitochondrion)

Subsystem: folate transformations I